One subsystem of Generated by homology with MetaCyc database (JunGeng/Microbiota-D3), a genome-scale metabolic model of Edwardsiella tarda: 8 reactions and 7 genes.

1. UDP reductase, EC 1.17.4.1
   Red-Thioredoxin + UDP -> dUDP + Ox-Thioredoxin + H2O  (system)
   Genes: nrdB [WP_005288097.1]

2. dUDP kinase, EC 2.7.4.6
   ATP + dUDP -> ADP + dUTP  (system)
   Genes: ndk [WP_005289558.1]

3. dUTP diphosphatase;dUTP pyrophosphohydrolase;deoxyuridine 5'-triphosphate nucleotidohydrolase;deoxyuridine triphosphatase, EC 3.6.1.23, 3.6.1.9
   dUTP + H2O -> dUMP + diphosphate + H+  (system)
   Genes: dut [WP_005290054.1] or nudI [WP_005295599.1]

4. dTMP synthase;thymidylate synthase;5,10-methylenetetrahydrofolate:dUMP C-methyltransferase, EC 2.1.1.45
   dUMP + (-)CH2H4folate -> DIHYDROFOLATE-GLU-N + dTMP  (system)
   Genes: thyA [WP_005282836.1]

5. thymidylate kinase;dTMP kinase, EC 2.7.4.12, 2.7.4.13, 2.7.4.9
   ATP + dTMP -> ADP + dTDP  (system)
   Genes: tmk [WP_005287275.1]

6. dTDP kinase, EC 2.7.4.6
   ATP + dTDP -> ADP + dTTP  (system)
   Genes: adk [WP_005283578.1] or ndk [WP_005289558.1]

7. CDP reductase, EC 1.17.4.1
   CDP + Red-Thioredoxin -> dCDP + Ox-Thioredoxin + H2O  (system)
   Genes: nrdB [WP_005288097.1]

8. dCDP kinase, EC 2.7.4.6
   ATP + dCDP -> ADP + dCTP  (system)
   Genes: adk [WP_005283578.1] or ndk [WP_005289558.1]

Genes: dut, nudI, ndk, tmk, adk, nrdB, thyA

Subsystem: pyrimidine deoxyribonucleotides de novo biosynthesis I